AGORA2 Enterococcus faecalis UAA1014: Pentose phosphate pathway
Organism: Enterococcus faecalis UAA1014
21 reactions and 18 genes.

1. Deoxyribokinase, EC 2.7.1.15
   ATP + 2-deoxy-D-ribose → 2-deoxy-D-ribose 5-phosphate(2-) + ADP + H+  (cytosol)
   Genes: U9O_RS15770
   Rhea 30874; KEGG R02750; MetaNetX MNXR97781

2. 2-Deoxy-D-ribose-5-phosphate acetaldehyde-lyase, EC 4.1.2.4
   2-deoxy-D-ribose 5-phosphate(2-) ⇌ Acetaldehyde + Glyceraldehyde 3-phosphate  (cytosol)
   Genes: U9O_RS04520
   MetaNetX MNXR50871

3. Transketolase, EC 2.2.1.1
   alpha-D-Ribose 5-phosphate + D-xylulose 5-phosphate(2-) ⇌ Glyceraldehyde 3-phosphate + Sedoheptulose 7-phosphate  (cytosol)
   Genes: 1158546.3.1526_42.peg
   MetaNetX MNXR104868

4. Transketolase, EC 2.2.1.1
   D-Erythrose 4-phosphate + D-xylulose 5-phosphate(2-) ⇌ D-Fructose 6-phosphate + Glyceraldehyde 3-phosphate  (cytosol)
   Genes: 1158546.3.1526_42.peg
   KEGG R01830; MetaNetX MNXR104869

5. ATPSedoheptulose 7-phosphate 1-phosphotransferase, EC 2.7.1.11
   ATP + Sedoheptulose 7-phosphate → ADP + H+ + Sedoheptulose 1,7-bisphosphate  (cytosol)
   Genes: U9O_RS08230
   MetaNetX MNXR4174

6. Sedoheptulose 1,7-bisphosphate D-glyceraldehyde-3-phosphate-lyase, EC 4.1.2.13
   Sedoheptulose 1,7-bisphosphate ⇌ Dihydroxyacetone phosphate + D-Erythrose 4-phosphate  (cytosol)
   Genes: U9O_RS09155
   MetaNetX MNXR2186

7. 2-Deoxy-D-Ribose 1-Phosphate 1, 5-Phosphomutase Ec:5.4.2.7
   2-Deoxy-D-ribose 1-phosphate ⇌ 2-deoxy-D-ribose 5-phosphate(2-)  (cytosol)
   Genes: U9O_RS04560
   MetaNetX MNXR4396

8. glucose 6-phosphate dehydrogenase
   D-Glucose 6-phosphate + NADP+ → 6-phospho-D-glucono-1,5-lactone + H+ + NADPH  (cytosol)
   Genes: U9O_RS08020

9. 6-Phosphogluconolactonase, EC 3.1.1.31
   6-phospho-D-glucono-1,5-lactone + H2O → 6-Phospho-D-gluconate + H+  (cytosol)
   Genes: 1158546.3.1780_32.peg
   Rhea 12559; KEGG R02035; MetaNetX MNXR102539

10. 6-phosphogluconate dehydratase, EC 4.2.1.12
   6-Phospho-D-gluconate → 2-Dehydro-3-deoxy-D-gluconate 6-phosphate + H2O  (cytosol)
   MetaNetX MNXR1874

11. 2-dehydro-3-deoxy-phosphogluconate aldolase, EC 4.1.2.14
   2-Dehydro-3-deoxy-D-gluconate 6-phosphate → Glyceraldehyde 3-phosphate + Pyruvate  (cytosol)

12. Phosphogluconate Dehydrogenase, EC 1.1.1.351, 1.1.1.44
   6-Phospho-D-gluconate + NADP+ → CO2 + NADPH + D-ribulose 5-phosphate(2-)  (cytosol)
   Genes: 1158546.3.1020_18.peg or 1158546.3.2679_18.peg
   Rhea 10119; KEGG R01528; MetaNetX MNXR100389

13. Ribulose 5-Phosphate 3-Epimerase, EC 5.1.3.1
   D-ribulose 5-phosphate(2-) ⇌ D-xylulose 5-phosphate(2-)  (cytosol)
   Genes: U9O_RS16605 or U9O_RS10560
   KEGG R01529; MetaNetX MNXR104083

14. Ribose-5-Phosphate Isomerase, EC 5.3.1.6
   alpha-D-Ribose 5-phosphate ⇌ D-ribulose 5-phosphate(2-)  (cytosol)
   Genes: 1158546.3.286_39.peg
   MetaNetX MNXR104084

15. Glucose dehydrogenase (ubiquinone-8 as acceptor)
   D-glucose [extracellular space] + H2O [extracellular space] + Ubiquinone-8 [cytosol] → D-gluconate [extracellular space] + H+ [extracellular space] + Ubiquinol-8 [cytosol]
   MetaNetX MNXR94190

16. gluconokinase, EC 2.7.1.12
   ATP + D-gluconate → 6-Phospho-D-gluconate + ADP + H+  (cytosol)
   Genes: U9O_RS17110
   Rhea 19436; KEGG R01737; MetaNetX MNXR100390

17. beta-D-Glucose:NAD+ 1-oxoreductase, EC 1.1.1.47
   beta D-glucose + NAD+ ⇌ Gluconolactone + H+ + NADH  (cytosol)
   Genes: 1158546.3.2045_16.peg or 1158546.3.219_16.peg
   MetaNetX MNXR14840

18. beta-D-Glucose:NADP+ 1-oxoreductase, EC 1.1.1.47
   beta D-glucose + NADP+ ⇌ Gluconolactone + H+ + NADPH  (cytosol)
   Genes: 1158546.3.2045_16.peg or 1158546.3.219_16.peg
   MetaNetX MNXR6068

19. Phosphopentomutase, EC 5.4.2.-, 5.4.2.2, 5.4.2.7
   alpha-D-Ribose 1-phosphate ⇌ alpha-D-Ribose 5-phosphate  (cytosol)
   Genes: U9O_RS04560
   MetaNetX MNXR103115

20. Phosphoribosylpyrophosphate Synthetase, EC 2.7.6.1
   ATP + alpha-D-Ribose 5-phosphate ⇌ AMP + H+ + 5-Phospho-alpha-D-ribose 1-diphosphate  (cytosol)
   Genes: U9O_RS16800 or U9O_RS12865
   MetaNetX MNXR103215

21. Ribokinase, EC 2.7.1.15
   ATP + D-ribose → ADP + H+ + alpha-D-Ribose 5-phosphate  (cytosol)
   Genes: U9O_RS15770
   MetaNetX MNXR103431